JX_bin_10_pep (JianfengLiu1/Biohydrogen_GEMs_iMeta): Fatty Acid Degradation
Organism: an organism or community that the file does not name
5 reactions and 2 genes.
The model file names no subsystems; reactions are grouped by the subsystem or pathway that their identifiers have in BiGG, VMH, KEGG or MetaCyc, so a group may be only a fragment of its pathway.

1. Acyl-CoA dehydrogenase (butanoyl-CoA), EC 1.3.1.44, 1.3.1.9, 1.3.99.2
   Crotonoyl-CoA + H+ + Nicotinamide adenine dinucleotide - reduced -> Butanoyl-CoA + Nicotinamide adenine dinucleotide  (cytosol)
   Genes: JX_bin_10_GM000795
   KEGG R01171; MetaNetX MNXR95305

2. Acyl-CoA dehydrogenase (hexanoyl-CoA), EC 1.3.1.44
   H+ + Trans-Hex-2-enoyl-CoA + Nicotinamide adenine dinucleotide - reduced <-> Hexanoyl-CoA (n-C6:0CoA) + Nicotinamide adenine dinucleotide  (cytosol)
   Genes: JX_bin_10_GM000795
   MetaNetX MNXR95308

3. Acyl-CoA dehydrogenase (octanoyl-CoA), EC 1.3.99.3
   Nicotinamide adenine dinucleotide + Octanoyl-CoA (n-C8:0CoA) <-> H+ + Nicotinamide adenine dinucleotide - reduced + Trans-Oct-2-enoyl-CoA  (cytosol)
   Genes: JX_bin_10_GM000795
   MetaNetX MNXR95310

4. Fatty acid  CoA ligase  tetradecanoate
   ATP + Coenzyme A + Tetradecanoate (n-C14:0) -> AMP + Diphosphate + Tetradecanoyl-CoA (n-C14:0CoA)  (cytosol)
   Genes: JX_bin_10_GM000251
   MetaNetX MNXR99145

5. Acyl-CoA dehydrogenase (tetradecanoyl-CoA), EC 1.3.99.3
   Nicotinamide adenine dinucleotide + Tetradecanoyl-CoA (n-C14:0CoA) <-> H+ + Nicotinamide adenine dinucleotide - reduced + Trans-Tetradec-2-enoyl-CoA  (cytosol)
   Genes: JX_bin_10_GM000795
   MetaNetX MNXR95315